KBase model GCF_000260965.1: Lipopolysaccharide biosynthesis
Organism: Methylophaga frappieri
18 reactions and 11 genes.
The model file names no subsystems; reactions are grouped by the subsystem or pathway that their identifiers have in BiGG, VMH, KEGG or MetaCyc, so a group may be only a fragment of its pathway.

reaction | equation | compartment | EC | gene rule | PMID
rxn02331_c0: phosphoenolpyruvate:D-arabinose-5-phosphate C-(1-carboxyvinyl)transferase (phosphate-hydrolysing, 2-carboxy-2-oxoethyl-forming) | H2O + Phosphoenolpyruvate + D-Arabinose5-phosphate => Phosphate + 3-Deoxy-D-manno-octulosonate8-phosphate | cytosol | 2.5.1.55, 4.1.2.16 | Q7C_RS01395 | -
rxn02404_c0: 3-Deoxy-D-manno-octulosonate-8-phosphate 8-phosphohydrolase | H2O + 3-Deoxy-D-manno-octulosonate8-phosphate => Phosphate + KDO | cytosol | 3.1.3.45 | Q7C_RS07210 | -
rxn02405_c0: CTP:3-deoxy-D-manno-octulosonate cytidylyltransferase | CTP + KDO => PPi + H+ + CMP-KDO | cytosol | 2.7.7.38 | Q7C_RS06175 | -
rxn03439_c0: CMP-3-deoxy-D-manno-oct-2-ulosonate:(KDO)-lipid IVA 3-deoxy-D-manno-oct-2-ulosonate transferase | CMP-KDO + KDO-lipid IV(A) <=> CMP + H+ + kdo2-lipid iva | cytosol | 2.4.99.13 | Q7C_RS07735 | -
rxn06865_c0: Endotoxin Synthesis (lauroyl transferase) | kdo2-lipid iva + Dodecanoyl-ACP => Lauroyl-KDO2-lipid IV(A) + ACP | cytosol | 2.3.1.-, 2.3.1.241 | Q7C_RS07730 | -
rxn06848_c0: Endotoxin Synthesis (myristoyl transferase) | Lauroyl-KDO2-lipid IV(A) + Myristoyl-ACP => kdo2-lipid a + ACP | cytosol | 2.3.1.- | - | -
rxn03182_c0: CMP-3-deoxy-D-manno-oct-2-ulosonate:lipid IVA 3-deoxy-D-manno-oct-2-ulosonate transferase | CMP-KDO + Lipid IV(A) <=> CMP + H+ + KDO-lipid IV(A) | cytosol | 2.4.99.12 | Q7C_RS07735 | -
rxn06729_c0: (R)-3-Hydroxytetradecanoly-[acyl-carrier-protein]:UDP-N-acetyl-glucosamine 3-O-(3-hydroxytetradecanoyl)transferase | UDP-N-acetylglucosamine + H+ + HMA => UDP-3-O-(beta-hydroxymyristoyl)-N-acetylglucosamine + ACP | cytosol | 2.3.1.129 | Q7C_RS03445 | -
rxn03146_c0: UDP-3-O-[(3R)-3-hydroxymyristoyl]-N-acetylglucosamine amidohydrolase | H2O + UDP-3-O-(beta-hydroxymyristoyl)-N-acetylglucosamine <=> Acetate + UDP-3-O-(beta-hydroxymyristoyl)-D-glucosamine | cytosol | 3.5.1.108 | Q7C_RS04185 | -
rxn06723_c0: (3R)-3-hydroxymyristoyl-[acyl-carrier protein]:UDP-3-O-[(3R)-3-hydroxymyristoyl]-alpha-D-glucosamine N-acetyltransferase | UDP-3-O-(beta-hydroxymyristoyl)-D-glucosamine + HMA => UDP-2,3-bis(3-hydroxytetradecanoyl)glucosamine + ACP | cytosol | 2.3.1.191 | Q7C_RS03455 | -
rxn03159_c0: UDP-2,3-bis(3-hydroxytetradecanoyl)glucosamine:2,3-bis-(3-hydroxytetradecanoyl)-alpha-D-glucosaminyl-1-phosphate 2,3-bis(3-hydroxytetradecanoyl)-glucosaminyltransferase | UDP-2,3-bis(3-hydroxytetradecanoyl)glucosamine + Lipid X <=> UDP + Lipid A disaccharide | cytosol | 2.4.1.182 | Q7C_RS11715 | -
rxn03181_c0: ATP:2,3,2',3'-tetrakis(3-hydroxytetradecanoyl)-D-glucosaminyl-beta-D-1,6-glucosaminyl-alpha-phosphate 4-O'-phosphotransferase | ATP + Lipid A disaccharide <=> ADP + H+ + Lipid IV(A) | cytosol | 2.7.1.130 | Q7C_RS06170 | -
rxn03130_c0: UDP-2,3-bis[(3R)-3-hydroxymyristoyl]-alpha-D-glucosamine 2,3-bis[(3R)-3-hydroxymyristoyl]-beta-D-glucosaminyl 1-phosphate phosphohydrolase | H2O + UDP-2,3-bis(3-hydroxytetradecanoyl)glucosamine => 2 H+ + UMP + Lipid X | cytosol | 3.6.1.54 | Q7C_RS03775 | -
rxn03917_c0: D-glycero-beta-D-manno-heptose-7-phosphate aldose-ketose-isomerase | Sedoheptulose7-phosphate => D-Glycero-D-manno-heptose7-phosphate | cytosol | 5.3.1.28 | - | -
rxn03918_c0: ATP:D-glycero-beta-D-manno-heptose 7-phosphate 1-phosphotransferase | ATP + D-Glycero-D-manno-heptose7-phosphate => ADP + H+ + D-Glycero-D-manno-heptose1-7-bisphosphate | cytosol | 2.7.1.167 | - | -
rxn03919_c0: D-glycero-beta-D-manno-heptose 1,7-bisphosphate 7-phosphohydrolase | H2O + D-Glycero-D-manno-heptose1-7-bisphosphate => Phosphate + D-Glycero-D-manno-heptose1-phosphate | cytosol | 3.1.3.82 | - | -
rxn03916_c0: ATP:D-glycero-beta-D-manno-heptose 1-phosphate adenylyltransferase | ATP + D-Glycero-D-manno-heptose1-phosphate => PPi + ADP-D-glycero-D-manno-heptose | cytosol | 2.7.7.70 | - | -
rxn03511_c0: ADP-D-glycero-D-manno-heptose 6-epimerase | ADP-D-glycero-D-manno-heptose => ADP-L-glycero-D-manno-heptose | cytosol | 5.1.3.20 | - | -